Reactions with no subsystem in Rhizobium leguminosarum bv trifolii WSM2304
Subsystem of EMBL GEMs Rhizobium leguminosarum bv trifolii WSM2304, a genome-scale metabolic model of Rhizobium leguminosarum bv trifolii WSM2304. It holds 19 reactions and 17 genes.

1. Alcohol dehydrogenase (propanol), EC 1.1.1.202
   NAD+ + 1-Propanol ⇌ H+ + NADH + Propanal  (cytosol)
   Genes: WP_012558396.1 or WP_012559769.1

2. Cystathionine b synthase
   L-Homocysteine + L-Serine → H2O + L Cystathionine  (cytosol)

3. Cystathionine g lyase
   H2O + L Cystathionine → 2-Oxobutanoate + L-Cysteine + Ammonium  (cytosol)
   Genes: WP_012555980.1

4. Cysteine lyase (nadph)
   L-Cysteine + H+ + NADPH → L-Alanine + Hydrogen sulfide + NADP+  (cytosol)
   Genes: WP_012555942.1

5. Biomass reaction
   0.000215957 10-Formyltetrahydrofolate + 0.497466 L-Alanine + 0.000215957 S-Adenosyl-L-methionine + 0.286451 L-Arginine + 0.233442 L-Asparagine + 0.233442 L-Aspartate + 52.4155 ATP + 0.00504062 Calcium + 0.00504062 Chloride + 0.000557809 CoA + 9.68419e-05 Co2+ + 0.129292 CTP + 0.000686609 Cu2+ + 0.0886878 L-Cysteine + 0.0253397 DATP + 0.0261638 DCTP + 0.0261638 DGTP + 0.0253397 DTTP + 0.000215957 FAD + 0.00650293 Fe2+ + 0.00756142 Fe3+ + 0.254849 L-Glutamine + 0.254849 L-Glutamate + 0.59329 Glycine + 0.208303 GTP + 47.0666 H2O + 0.0917461 L-Histidine + 0.281354 L-Isoleucine + 0.189029 Potassium + 0.436303 L-Leucine + 0.332324 L-Lysine + 0.148832 L-Methionine + 0.00840103 Magnesium + 0.000215957 5,10-Methylenetetrahydrofolate + 0.000669178 Mn2+ + 9.68419e-05 Menaquinol 8 + 0.00177318 NAD+ + 0.000432883 NADP+ + 0.179414 L-Phenylalanine + 0.214074 L-Proline + 0.000215957 Pyridoxal 5'-phosphate + 0.000215957 Riboflavin + 0.208977 L-Serine + 0.004201 Sulfate + 0.000215957 5,6,7,8-Tetrahydrofolate + 0.000215957 Thiamine diphosphate + 0.245675 L-Threonine + 0.0550478 L-Tryptophan + 0.133541 L-Tyrosine + 0.0968419 Undecaprenyl-diphospho-N-acetylmuramoyl-(N-acetylglucosamine)-L-ala-D-glu-meso-2,6-diaminopimeloyl-D-ala-D-ala + 0.139553 UTP + 0.409798 L-Valine + 0.000330231 Zinc → 52.2462 ADP + 52.2462 H+ + 52.242 Phosphate + 0.749462 Diphosphate  (cytosol)

6. SCYSSL
   2 Reduced glutathione + S-Sulfo-L-cysteine ⇌ L-Cysteine + Oxidized glutathione + H+ + Sulfite  (cytosol)

7. 3 hydroxyacyl CoA dehydratase  3 hydroxydodecanoyl CoA
   (S)-3-Hydroxydodecanoyl-CoA ⇌ H2O + Trans Dodec 2 enoyl CoA  (cytosol)
   Genes: WP_012559780.1

8. NAD(P)H-flavin oxidoreductase, EC 1.5.1.39
   Reduced FMN + NADP+ → FMN + H+ + NADPH  (cytosol)
   Genes: WP_012560112.1

9. Glutaredoxin reductase, EC 1.8.4.2
   Glutaredoxin (oxidized) + 2 Reduced glutathione → Glutaredoxin (reduced) + Oxidized glutathione  (cytosol)
   Genes: WP_003586231.1 or WP_003590021.1

10. 3 hydroxyacyl CoA dehydrogenase  acetoacetyl CoA
   Acetoacetyl-CoA + H+ + NADH ⇌ NAD+ + S 3 Hydroxybutyryl CoA  (cytosol)
   Genes: WP_003589968.1

11. 3 hydroxyacyl CoA dehydratase  3 hydroxybutanoyl CoA
   S 3 Hydroxybutyryl CoA ⇌ Crotonoyl-CoA + H2O  (cytosol)
   Genes: WP_012559780.1

12. HOPNTAL3, EC 4.1.3.39
   4-Hydroxy-2-oxopentanoate → Acetaldehyde + Pyruvate  (cytosol)

13. L-alanine dehydrogenase, EC 1.4.1.1
   H+ + NADH + Ammonium + Pyruvate → L-Alanine + H2O + NAD+  (cytosol)
   Genes: WP_012557437.1

14. Acetohydroxy acid isomeroreductase, EC 1.1.1.86
   (S)-2-Acetolactate + H+ + NADPH → (R)-2,3-Dihydroxy-3-methylbutanoate + NADP+  (cytosol)
   Genes: WP_003593524.1

15. 3-ketoacyl-CoA thiolase, EC 2.3.1.9
   3-Oxohexanoyl-CoA + CoA → Acetyl-CoA + Butanoyl-CoA  (cytosol)
   Genes: WP_012555461.1

16. Phosphoglycerate kinase
   3-Phospho-D-glyceroyl phosphate + ADP ⇌ 3-Phospho-D-glycerate + ATP  (cytosol)
   Genes: WP_012558867.1

17. Phosphoglycerate mutase, EC 5.4.2.12
   3-Phospho-D-glycerate ⇌ D-Glycerate 2-phosphate  (cytosol)
   Genes: WP_003588116.1 or WP_012557847.1

18. Succinyldiaminopimelate transaminase, EC 2.6.1.17
   L-Glutamate + N-Succinyl-2-L-amino-6-oxoheptanedioate → 2-Oxoglutarate + N-Succinyl-LL-2,6-diaminoheptanedioate  (cytosol)
   Genes: WP_012556502.1

19. Xylose isomerase, EC 5.3.1.5
   D-Fructose → D-Glucose  (cytosol)
   Genes: WP_012558995.1

Genes: WP_012557437.1, WP_012558396.1, WP_012559769.1, WP_012555942.1, WP_012555980.1, WP_012559780.1, WP_012560112.1, WP_003586231.1, WP_003590021.1, WP_003589968.1, WP_003593524.1, WP_012555461.1, WP_012558867.1, WP_003588116.1, WP_012557847.1, WP_012556502.1, WP_012558995.1